Reactions with no subsystem in [Escherichia coli] CIM:MAG 560 (metagenomic species pangenome msp_1863) (part 1 of 2)
Subsystem of Gut microbiome atlas model msp_1863, a genome-scale metabolic model of [Escherichia coli] CIM:MAG 560 (metagenomic species pangenome msp_1863). It holds 306 reactions.

- NADH + H+ + CoA-disulfide → NAD + 2 CoA in the cytosol. CoA:NAD+ oxidoreductase (EC 1.8.1.14), no gene assigned.
- Phosphate + PPi → H2O + Triphosphate in the cytosol. Triphosphate phosphohydrolase (EC 3.6.1.25, 3.6.1.1), no gene assigned.
- H2O + Adenosine 3-5-bisphosphate → Phosphate + AMP + H+ in the cytosol. Adenosine 3',5'-bisphosphate 3'(2')-phosphohydrolase (EC 3.1.3.7), no gene assigned.
- NH3 + S-Inosyl-L-homocysteine → H2O + S-Adenosyl-homocysteine + H+ in the cytosol. S-Adenosyl-L-homocysteine aminohydrolase (EC 3.5.4.28), no gene assigned.
- 2 S-Adenosyl-L-methionine + UroporphyrinogenIII ⇌ 2 S-Adenosyl-homocysteine + 4 H+ + Sirohydrochlorin in the cytosol. uroporphyrinogen methyltransferase (EC 2.1.1.107), no gene assigned.
- Fe2+ + Sirohydrochlorin ⇌ 2 H+ + Siroheme in the cytosol. sirohydrochlorin ferrochelatase, no gene assigned.
- 54.613 H2O + 59.98 ATP + 0.001787 NAD + 4.5e-05 NADH + 0.000335 NADPH + 0.000112 NADP + 0.000168 CoA + 0.01128 NH3 + 0.000223 FAD + 0.000223 Pyridoxal phosphate + 0.000223 S-Adenosyl-L-methionine + 0.000279 Acetyl-CoA + 0.2557 L-Glutamate + 0.000223 Heme + 0.003008 Mn2+ + 0.5953 Glycine + 0.003008 Zn2+ + 0.4991 L-Alanine + 0.2091 GTP + 0.3334 L-Lysine + 0.2342 L-Aspartate + 0.000223 GSH + 0.00376 Sulfate + 0.2874 L-Arginine + 0.1298 CTP + 0.2557 L-Glutamine + 0.2097 L-Serine + 0.000223 TPP + 0.003008 Cu2+ + 0.1493 L-Methionine + 0.1401 UTP + 0.004512 Ca2+ + 0.05523 L-Tryptophan + 0.18 L-Phenylalanine + 0.134 L-Tyrosine + 3.1e-05 Malonyl-CoA + 9.8e-05 Succinyl-CoA + 0.08899 L-Cysteine + 0.000223 Tetrahydrofolate + 0.004512 Cl- + 0.4378 L-Leucine + 0.02481 dATP + 0.03327 Putrescine + 0.0921 L-Histidine + 0.000223 5-10-Methylenetetrahydrofolate + 0.2148 L-Proline + 0.2342 L-Asparagine + 0.003008 Co2+ + 0.4119 L-Valine + 0.2465 L-Threonine + 0.000223 10-Formyltetrahydrofolate + 0.000223 Chorismate + 0.000223 Riboflavin + 0.02561 dGTP + 0.007519 Mg + 0.006744 Spermidine + 0.2823 L-Isoleucine + 0.000223 5-Methyltetrahydrofolate + 0.02561 dCTP + 0.02481 TTP + 0.000223 Siroheme + 5.5e-05 Bactoprenyl diphosphate + 0.006767 Fe2+ + 0.006767 fe3 + 0.001345 two linked disacharide tripeptide murein units (uncrosslinked, middle of chain) + 0.000605 two disacharide linked murein units, tripeptide crosslinked tetrapeptide (A2pm->D-ala) (middle of chain) + 0.005381 two linked disacharide tetrapeptide murein units (uncrosslinked, middle of chain) + 0.005448 two disacharide linked murein units, tetrapeptide corsslinked tetrapeptide (A2pm->D-ala) (middle of chain) + 0.000673 three disacharide linked murein units (tetrapeptide crosslinked tetrapeptide (A2pm->D-ala) & tetrapeptide corsslinked tetrapeptide (A2pm->D-ala)) (middle of chain) → 59.81 ADP + 58.8062 Phosphate + 0.7498 PPi + 59.81 H+ + Biomass in the cytosol. Biomass_Bacteria, no gene assigned.
- D-mannose-6-phosphate ⇌ D-fructose-6-phosphate in the cytosol. D-Mannose-6-phosphate ketol-isomerase (EC 5.3.1.8), no gene assigned.
- PPi + D-fructose-6-phosphate → Phosphate + H+ + D-fructose-1,6-bisphosphate in the cytosol. Pyrophosphate:D-fructose-6-phosphate 1-phosphotransferase (EC 2.7.1.90), no gene assigned.
- CTP + D-fructose-6-phosphate → CDP + D-fructose-1,6-bisphosphate in the cytosol. CTP:D-fructose-6-phosphate 1-phosphotransferase (EC 2.7.1.11), no gene assigned.
- Phosphoenolpyruvate + CDP → Pyruvate + CTP in the cytosol. CTP:pyruvate O2-phosphotransferase (EC 2.7.1.40), no gene assigned.
- H2O + Cystathionine ⇌ NH3 + Pyruvate + Homocysteine in the cytosol. Cystathionine L-homocysteine-lyase (deaminating) (EC 4.4.1.8), no gene assigned.
- TPP + ALCTT ⇌ Pyruvate + 2-Hydroxyethyl-ThPP in the cytosol. 2-Acetolactate pyruvate-lyase (carboxylating) (EC 2.2.1.6), no gene assigned.
- CoA + Pyruvate + Oxidizedferredoxin → CO2 + Acetyl-CoA + H+ + Reducedferredoxin in the cytosol. rxn05938 (EC 1.2.7.1), no gene assigned.
- Acetyl-CoA + Maltose → CoA + Acetyl-maltose in the cytosol. Acetyl-CoA:maltose O-acetyltransferase (EC 2.3.1.79), no gene assigned.
- Acetyl-CoA + D-Glucose → CoA + 6-Acetyl-D-glucose in the cytosol. D-glucose O-acetyltransferase (EC 2.3.1.79), no gene assigned.
- CO2 + H+ + Succinyl-CoA + Reducedferredoxin ⇌ CoA + 2-Oxoglutarate + Oxidizedferredoxin in the cytosol. 2-oxoglutarate synthase (rev) (EC 1.2.7.3), no gene assigned.
- NADH + 2-Oxoglutarate + H+ → NAD + 2-Hydroxyglutarate in the cytosol. rxn11732 (EC 1.1.1.95), no gene assigned.
- 2 Oxidizedferredoxin + H2 → 2 H+ + 2 Reducedferredoxin in the cytosol. Reduced ferredoxin:H+ oxidoreductase (EC 1.12.7.2), no gene assigned.
- CoA + 2-Oxobutyrate + Oxidizedferredoxin ⇌ CO2 + H+ + Propionyl-CoA + Reducedferredoxin in the cytosol. 2-oxobutanoate:ferredoxin 2-oxidoreductase (CoA-propionylating) (EC 1.2.7.1, 1.2.7.2), no gene assigned.
- Pyruvate + H+ + Protein N-pros-phosphohistidine → Phosphoenolpyruvate + Protein histidine in the cytosol. Phosphoenolpyruvate:protein-L-histidine N-pros-phosphotransferase (EC 2.7.3.9), no gene assigned.
- UDP + Phosphoenolpyruvate → Pyruvate + UTP in the cytosol. UTP:pyruvate O2-phosphotransferase (EC 2.7.1.40), no gene assigned.
- CoA + Pyruvate + FMN + H+ → CO2 + Acetyl-CoA + FMNH2 in the cytosol. PDH2 (EC 1.2.7.1), no gene assigned.
- 5-10-Methylenetetrahydrofolate + dUMP + FMNH2 ⇌ FMN + Tetrahydrofolate + dTMP in the cytosol. TMDSf (EC 2.1.1.45), no gene assigned.
- Pyruvate + dCTP ⇌ Phosphoenolpyruvate + dCDP in the cytosol. rxn90004 (EC 2.7.1.40), no gene assigned.
- Phosphoenolpyruvate + IDP → Pyruvate + ITP in the cytosol. ITP:pyruvate O2-phosphotransferase (EC 2.7.1.40), no gene assigned.
- Pyruvate + TTP ⇌ Phosphoenolpyruvate + dTDP in the cytosol. rxn90005 (EC 2.7.1.40), no gene assigned.
- ITP + D-fructose-6-phosphate → IDP + D-fructose-1,6-bisphosphate in the cytosol. ITP:D-fructose-6-phosphate 1-phosphotransferase (EC 2.7.1.11), no gene assigned.
- ITP + Sedoheptulose7-phosphate → IDP + Sedoheptulose 1,7-bisphosphate in the cytosol. ITP:Sedoheptulose 7-phosphate 1-phosphotransferase (EC 2.7.1.11), no gene assigned.
- UTP + D-fructose-6-phosphate → UDP + D-fructose-1,6-bisphosphate in the cytosol. UTP:D-fructose-6-phosphate 1-phosphotransferase (EC 2.7.1.11), no gene assigned.
- UTP + Sedoheptulose7-phosphate → UDP + Sedoheptulose 1,7-bisphosphate in the cytosol. UTP:Sedoheptulose 7-phosphate 1-phosphotransferase (EC 2.7.1.11), no gene assigned.
- UTP + N-Acetyl-D-glucosamine1-phosphate ⇌ PPi + UDP-N-acetyl-D-galactosamine in the cytosol. UDP-N-acetylglucosamine diphosphorylase (EC 2.7.7.23), no gene assigned.
- 2-Oxobutyrate + 2-Hydroxyethyl-ThPP → TPP + 2-Aceto-2-hydroxybutanoate in the cytosol. (S)-2-Aceto-2-hydroxybutanoate pyruvate-lyase (carboxylating) (EC 2.2.1.6), no gene assigned.
- TPP + D-Xylulose5-phosphate ⇌ Glyceraldehyde3-phosphate + 2-(1,2-Dihydroxyethyl)-TPP in the cytosol. D-xylulose-5-phosphate:thiamin diphosphate (EC 2.2.1.1, 2.2.1.3), no gene assigned.
- TPP + Sedoheptulose7-phosphate ⇌ ribose-5-phosphate + 2-(1,2-Dihydroxyethyl)-TPP in the cytosol. D-Sedoheptulose-7-phosphate:thiamin diphosphate (EC 2.2.1.1), no gene assigned.
- CTP + Sedoheptulose7-phosphate → CDP + Sedoheptulose 1,7-bisphosphate in the cytosol. CTP:Sedoheptulose 7-phosphate 1-phosphotransferase (EC 2.7.1.11), no gene assigned.
- CTP + 1,2-didodecanoyl-sn-glycerol 3-phosphate ⇌ PPi + CDP-1,2-didodecanoylglycerol in the cytosol. CDP-diacylglycerol synthetase (n-C12:0) (EC 2.7.7.41), no gene assigned.
- Glycerol-3-phosphate + CDP-1,2-didodecanoylglycerol ⇌ CMP + Phosphatidylglycerophosphate didodecanoyl in the cytosol. Phosphatidylglycerol synthase (n-C12:0) (EC 2.7.8.5), no gene assigned.
- CTP + 1,2-ditetradecanoyl-sn-glycerol 3-phosphate ⇌ PPi + CDP-1,2-ditetradecanoylglycerol in the cytosol. CDP-diacylglycerol synthetase (n-C14:0) (EC 2.7.7.41), no gene assigned.
- Glycerol-3-phosphate + CDP-1,2-ditetradecanoylglycerol ⇌ CMP + Phosphatidylglycerophosphate ditetradecanoyl in the cytosol. Phosphatidylglycerol synthase (n-C14:0) (EC 2.7.8.5), no gene assigned.
- CTP + 1,2-ditetradec-7-enoyl-sn-glycerol 3-phosphate ⇌ PPi + CDP-1,2-ditetradec-7-enoylglycerol in the cytosol. CDP-diacylglycerol synthetase (n-C14:1) (EC 2.7.7.41), no gene assigned.
- Glycerol-3-phosphate + CDP-1,2-ditetradec-7-enoylglycerol ⇌ CMP + Phosphatidylglycerophosphate ditetradec-7-enoyl in the cytosol. Phosphatidylglycerol synthase (n-C14:1) (EC 2.7.8.5), no gene assigned.
- CTP + 1,2-dihexadecanoyl-sn-glycerol 3-phosphate ⇌ PPi + CDP-1,2-dihexadecanoylglycerol in the cytosol. CDP-diacylglycerol synthetase (n-C16:0) (EC 2.7.7.41), no gene assigned.
- Glycerol-3-phosphate + CDP-1,2-dihexadecanoylglycerol → CMP + Phosphatidylglycerophosphate dihexadecanoyl in the cytosol. Phosphatidylglycerol synthase (n-C16:0) (EC 2.7.8.5), no gene assigned.
- CTP + 1,2-dihexadec-9-enoyl-sn-glycerol 3-phosphate ⇌ PPi + CDP-1,2-dihexadec-9-enoylglycerol in the cytosol. CDP-diacylglycerol synthetase (n-C16:1) (EC 2.7.7.41), no gene assigned.
- Glycerol-3-phosphate + CDP-1,2-dihexadec-9-enoylglycerol ⇌ CMP + Phosphatidylglycerophosphate dihexadec-9-enoyl in the cytosol. Phosphatidylglycerol synthase (n-C16:1) (EC 2.7.8.5), no gene assigned.
- CTP + 1,2-dioctadecanoyl-sn-glycerol 3-phosphate ⇌ PPi + CDP-1,2-dioctadecanoylglycerol in the cytosol. CDP-diacylglycerol synthetase (n-C18:0) (EC 2.7.7.41), no gene assigned.
- Glycerol-3-phosphate + CDP-1,2-dioctadecanoylglycerol ⇌ CMP + Phosphatidylglycerophosphate dioctadecanoyl in the cytosol. Phosphatidylglycerol synthase (n-C18:0) (EC 2.7.8.5), no gene assigned.
- CTP + 1,2-dioctadec-11-enoyl-sn-glycerol 3-phosphate ⇌ PPi + CDP-1,2-dioctadec-11-enoylglycerol in the cytosol. CDP-diacylglycerol synthetase (n-C18:1) (EC 2.7.7.41), no gene assigned.
- Glycerol-3-phosphate + CDP-1,2-dioctadec-11-enoylglycerol ⇌ CMP + Phosphatidylglycerophosphate dioctadec-11-enoyl in the cytosol. Phosphatidylglycerol synthase (n-C18:1) (EC 2.7.8.5), no gene assigned.
- CTP + flavodoxin (reduced) ⇌ H2O + dCTP + flavodoxin (oxidized) in the cytosol. ribonucleoside-triphosphate reductase (CTP) (flavodoxin), no gene assigned.
- NADPH + H+ + flavodoxin (oxidized) ⇌ NADP + flavodoxin (reduced) in the cytosol. flavodoxin reductase (NADPH) (EC 1.18.1.2), no gene assigned.
- ATP + flavodoxin (reduced) ⇌ H2O + dATP + flavodoxin (oxidized) in the cytosol. ribonucleoside-triphosphate reductase (ATP) (flavodoxin), no gene assigned.
- H+ + dATP + 3-Phosphoglycerate ⇌ dADP + 1,3-Bisphospho-D-glycerate in the cytosol. rxn90003 (EC 2.7.2.3), no gene assigned.
- H+ + 3-Phosphoglycerate + dGTP ⇌ 1,3-Bisphospho-D-glycerate + dGDP in the cytosol. rxn90002 (EC 2.7.2.3), no gene assigned.
- CTP + Mevalonic acid → CDP + 5-phosphomevalonate in the cytosol. mevalonate kinase (ctp) (EC 2.7.1.36), no gene assigned.
- CTP + L-Cysteine + 4-phosphopantothenate → Phosphate + H+ + CDP + (R)-4'-Phosphopantothenoyl-L-cysteine in the cytosol. phosphopantothenate-cysteine ligase (EC 6.3.2.5), no gene assigned.
- CTP + 1,2-diisoheptadecanoyl-sn-glycerol 3-phosphate ⇌ PPi + CDP-1,2-diisoheptadecanoylglycerol in the cytosol. isoheptadecanoyl-phosphatidate cytidylyltransferase (EC 2.7.7.41), no gene assigned.
- Glycerol-3-phosphate + CDP-1,2-diisoheptadecanoylglycerol → CMP + Diisoheptadecanoylphosphatidylglycerophosphate in the cytosol. isoheptadecanoyl-CDPdiacylglycerol:sn-glycerol-3-phosphate 3-phosphatidyltransferase (EC 2.7.8.5), no gene assigned.
- CTP + 1,2-dianteisoheptadecanoyl-sn-glycerol 3-phosphate ⇌ PPi + CDP-1,2-dianteisoheptadecanoylglycerol in the cytosol. anteisoheptadecanoyl-phosphatidate cytidylyltransferase (EC 2.7.7.41), no gene assigned.
- Glycerol-3-phosphate + CDP-1,2-dianteisoheptadecanoylglycerol → CMP + Dianteisoheptadecanoylphosphatidylglycerophosphate in the cytosol. anteisoheptadecanoyl-CDPdiacylglycerol:sn-glycerol-3-phosphate 3-phosphatidyltransferase (EC 2.7.8.5), no gene assigned.
- CTP + 1,2-diisotetradecanoyl-sn-glycerol 3-phosphate ⇌ PPi + CDP-1,2-diisotetradecanoylglycerol in the cytosol. isotetradecanoyl-phosphatidate cytidylyltransferase (EC 2.7.7.41), no gene assigned.
- Glycerol-3-phosphate + CDP-1,2-diisotetradecanoylglycerol → CMP + Diisotetradecanoylphosphatidylglycerophosphate in the cytosol. isotetradecanoyl-CDPdiacylglycerol:sn-glycerol-3-phosphate 3-phosphatidyltransferase (EC 2.7.8.5), no gene assigned.
- CTP + 1,2-diisopentadecanoyl-sn-glycerol 3-phosphate ⇌ PPi + CDP-1,2-diisopentadecanoylglycerol in the cytosol. isopentadecanoyl-phosphatidate cytidylyltransferase (EC 2.7.7.41), no gene assigned.
- Glycerol-3-phosphate + CDP-1,2-diisopentadecanoylglycerol → CMP + Diisopentadecanoylphosphatidylglycerophosphate in the cytosol. isopentadecanoyl-CDPdiacylglycerol:sn-glycerol-3-phosphate 3-phosphatidyltransferase (EC 2.7.8.5), no gene assigned.
- CTP + 1,2-dianteisopentadecanoyl-sn-glycerol 3-phosphate ⇌ PPi + CDP-1,2-dianteisopentadecanoylglycerol in the cytosol. anteisopentadecanoyl-phosphatidate cytidylyltransferase (EC 2.7.7.41), no gene assigned.
- Glycerol-3-phosphate + CDP-1,2-dianteisopentadecanoylglycerol → CMP + Dianteisopentadecanoylphosphatidylglycerophosphate in the cytosol. anteisopentadecanoyl-CDPdiacylglycerol:sn-glycerol-3-phosphate 3-phosphatidyltransferase (EC 2.7.8.5), no gene assigned.
- CTP + 1,2-diisohexadecanoyl-sn-glycerol 3-phosphate ⇌ PPi + CDP-1,2-diisohexadecanoylglycerol in the cytosol. isohexadecanoyl-phosphatidate cytidylyltransferase (EC 2.7.7.41), no gene assigned.
- Glycerol-3-phosphate + CDP-1,2-diisohexadecanoylglycerol → CMP + Diisohexadecanoylphosphatidylglycerophosphate in the cytosol. isohexadecanoyl-CDPdiacylglycerol:sn-glycerol-3-phosphate 3-phosphatidyltransferase (EC 2.7.8.5), no gene assigned.
- H2O + Glycerophosphodiester → Alcohol + Glycerol-3-phosphate in the cytosol. Glycerophosphodiester glycerophosphohydrolase (EC 3.1.4.46), no gene assigned.
- Glycerol-3-phosphate + 0.1 Palmitoyl-CoA + 0.03 strcoa + 0.03 Myristoyl-CoA + 0.07 fa11coa + 0.17 fa12coa + 0.01 fa1coa + 0.2 fa3coa + 0.34 fa4coa + 0.05 fa6coa ⇌ CoA + 0.01 1ag3p_BS in the cytosol. G3POA_BS (EC 2.3.1.15), no gene assigned.
- Glycerol-3-phosphate + 0.1 Palmitoyl-CoA + 0.03 strcoa + 0.03 Myristoyl-CoA + 0.07 Iso-C17:0 CoA + 0.17 Anteiso-C17:0 CoA + 0.01 Iso-C14:0 CoA + 0.2 Iso-C15:0 CoA + 0.34 Anteiso-C15:0 CoA + 0.05 Iso-C16:0 CoA ⇌ CoA + 0.01 1ag3p_BS in the cytosol. glycerol-3-phosphate O-acyltransferase (EC 2.3.1.15), no gene assigned.
- Glycerol-3-phosphate + Dodecanoyl-ACP → ACP + 1-dodecanoyl-sn-glycerol 3-phosphate in the cytosol. glycerol-3-phosphate acyltransferase (C12:0) (EC 2.3.1.15), no gene assigned.
- CoA + Myristoyl-ACP ⇌ Myristoyl-CoA + ACP in the cytosol. tetradecanoyl-ACP:[acyl-carrier-protein] transferase (EC 2.3.1.1), no gene assigned.
- Glycerol-3-phosphate + Myristoyl-CoA → CoA + 1-tetradecanoyl-sn-glycerol 3-phosphate in the cytosol. myristoyl-glycerol-3-phosphate O-acyltransferase (EC 2.3.1.15), no gene assigned.
- H2O + 1-tetradecanoyl-sn-glycerol 3-phosphate → H+ + Glycerol-3-phosphate + Myristic acid in the cytosol. Lysophospholipase L1 (2-acylglycerophosphotidate, n-C14:0) (periplasm) (EC 3.1.1.5), no gene assigned.
- Glycerol-3-phosphate + Myristoyl-ACP → ACP + 1-tetradecanoyl-sn-glycerol 3-phosphate in the cytosol. glycerol-3-phosphate acyltransferase (C14:0) (EC 2.3.1.15), no gene assigned.
- Glycerol-3-phosphate + Tetradecenoyl-ACP ⇌ ACP + 1-tetradec-7-enoyl-sn-glycerol 3-phosphate in the cytosol. glycerol-3-phosphate acyltransferase (C14:1) (EC 2.3.1.15), no gene assigned.
- Glycerol-3-phosphate + Octadecenoyl-ACP ⇌ ACP + 1-octadec-11-enoyl-sn-glycerol 3-phosphate in the cytosol. glycerol-3-phosphate acyltransferase (C18:1) (EC 2.3.1.15), no gene assigned.
- H2O + 1-octadec-11-enoyl-sn-glycerol 3-phosphate → H+ + Glycerol-3-phosphate + octadecenoate in the cytosol. Lysophospholipase L1 (2-acylglycerophosphotidate, n-C18:1) (periplasm) (EC 3.1.1.5), no gene assigned.
- Glycerol-3-phosphate + Palmitoyl-ACP → ACP + 1-hexadecanoyl-sn-glycerol 3-phosphate in the cytosol. glycerol-3-phosphate acyltransferase (C16:0) (EC 2.3.1.15), no gene assigned.
- H2O + 1-hexadecanoyl-sn-glycerol 3-phosphate → H+ + Glycerol-3-phosphate + Palmitate in the cytosol. Lysophospholipase L1 (2-acylglycerophosphotidate, n-C16:0) (periplasm) (EC 3.1.1.5), no gene assigned.
- Glycerol-3-phosphate + Hexadecenoyl-ACP → ACP + 1-hexadec-9-enoyl-sn-glycerol 3-phosphate in the cytosol. glycerol-3-phosphate acyltransferase (C16:1) (EC 2.3.1.15), no gene assigned.
- H2O + 1-hexadec-9-enoyl-sn-glycerol 3-phosphate → H+ + Glycerol-3-phosphate + hexadecenoate in the cytosol. Lysophospholipase L1 (2-acylglycerophosphotidate, n-C16:1) (periplasm) (EC 3.1.1.5), no gene assigned.
- Glycerol-3-phosphate + Octadecanoyl-ACP → ACP + 1-octadecanoyl-sn-glycerol 3-phosphate in the cytosol. glycerol-3-phosphate acyltransferase (C18:0) (EC 2.3.1.15), no gene assigned.
- H2O + 1-octadecanoyl-sn-glycerol 3-phosphate → H+ + Glycerol-3-phosphate + ocdca in the cytosol. Lysophospholipase L1 (2-acylglycerophosphotidate, n-C18:0) (periplasm) (EC 3.1.1.5), no gene assigned.
- Glycerol-3-phosphate + Palmitoyl-CoA → CoA + 1-hexadecanoyl-sn-glycerol 3-phosphate in the cytosol. palmitoyl-glycerol-3-phosphate O-acyltransferase (EC 2.3.1.15), no gene assigned.
- Glycerol-3-phosphate + fa11coa → CoA + 1-isoheptadecanoyl-sn-glycerol 3-phosphate in the cytosol. isoheptadecanoyl-glycerol-3-phosphate O-acyltransferase (EC 2.3.1.15), no gene assigned.
- Glycerol-3-phosphate + fa12coa → CoA + 1-anteisoheptadecanoyl-sn-glycerol 3-phosphate in the cytosol. anteisoheptadecanoyl-glycerol-3-phosphate O-acyltransferase (EC 2.3.1.15), no gene assigned.
- Glycerol-3-phosphate + fa1coa → CoA + 1-isotetradecanoyl-sn-glycerol 3-phosphate in the cytosol. isotetradecanoyl-glycerol-3-phosphate O-acyltransferase (EC 2.3.1.15), no gene assigned.
- Glycerol-3-phosphate + fa3coa → CoA + 1-isopentadecanoyl-sn-glycerol 3-phosphate in the cytosol. isopentadecanoyl-glycerol-3-phosphate O-acyltransferase (EC 2.3.1.15), no gene assigned.
- Glycerol-3-phosphate + fa4coa → CoA + 1-anteisopentadecanoyl-sn-glycerol 3-phosphate in the cytosol. anteisopentadecanoyl-glycerol-3-phosphate O-acyltransferase (EC 2.3.1.15), no gene assigned.
- Glycerol-3-phosphate + fa6coa → CoA + 1-isohexadecanoyl-sn-glycerol 3-phosphate in the cytosol. isohexadecanoyl-glycerol-3-phosphate O-acyltransferase (EC 2.3.1.15), no gene assigned.
- ATP + CoA + H+ + ocdca → PPi + AMP + strcoa in the cytosol. fatty-acid-CoA ligase (octadecanoate transport via vectoral Co-A coupling) (EC 6.2.1.3), no gene assigned.
- ATP + CoA + H+ + hexadecenoate → PPi + AMP + Hexadecenoyl-CoA in the cytosol. fatty-acid-CoA ligase (hexadecenoate transport via vectoral Co-A coupling) (EC 6.2.1.3), no gene assigned.
- ATP + CoA + H+ + octadecenoate → PPi + AMP + Octadecenoyl-CoA in the cytosol. fatty-acid-CoA ligase (octadecenoate transport via vectoral Co-A coupling) (EC 6.2.1.3), no gene assigned.
- H2O + 1-tetradec-7-enoyl-sn-glycerol 3-phosphate → H+ + Glycerol-3-phosphate + tetradecenoate in the cytosol. Lysophospholipase L1 (2-acylglycerophosphotidate, n-C14:1) (periplasm) (EC 3.1.1.5), no gene assigned.
- ATP + CoA + H+ + tetradecenoate → PPi + AMP + Tetradecenoyl-CoA in the cytosol. fatty-acid-CoA ligase (tetradecenoate transport via vectoral Co-A coupling) (EC 6.2.1.3), no gene assigned.
- H2O + 1-dodecanoyl-sn-glycerol 3-phosphate → H+ + Glycerol-3-phosphate + ddca in the cytosol. Lysophospholipase L1 (2-acylglycerophosphotidate, n-C12:0) (periplasm) (EC 3.1.1.5), no gene assigned.
- ATP + CoA + H+ + ddca → PPi + AMP + Lauroyl-CoA in the cytosol. fatty-acid-CoA ligase (dodecanoate transport via vectoral Co-A coupling) (EC 6.2.1.3), no gene assigned.
- H2O + sn-glycero-3-Phospho-1-inositol → Glycerol-3-phosphate + L-Inositol in the cytosol. sn-Glycero-3-phospho-1-inositol glycerophosphohydrolase (EC 3.1.4.44, 3.1.4.46), no gene assigned.
- H2O + S-Ribosylhomocysteine → D-Ribose + Homocysteine in the cytosol. S-(5-deoxy-D-ribos-5-yl)-L-homocysteine homocysteine-lyase (EC 4.4.1.21), no gene assigned.
- Citrate ⇌ Isocitrate in the cytosol. citrate hydro-lyase (EC 4.2.1.3), no gene assigned.
- ATP + L-Glutamate + 10-Formyltetrahydrofolate → ADP + Phosphate + H+ + 10-Formyl-THF-L-glutamate in the cytosol. 10-Formyltetrahydrofolate:L-glutamate ligase (ADP-forming) (EC 6.3.2.12, 6.3.2.17), no gene assigned.
- ATP + L-Glutamate + 10-Formyl-THF-L-glutamate → ADP + Phosphate + H+ + 10-Formyl-THF-polyglutamate in the cytosol. 10-Formyltetrahydrofolyl L-glutamate:L-glutamate gamma-ligase (EC 6.3.2.17), no gene assigned.
- H2O + Lactose-6-phosphate → Phosphate + H+ + LACT in the cytosol. Lactose 6-phosphate galactohydrolase (EC 3.2.1.23), no gene assigned.
- H2O + LACT → D-Glucose + Galactose in the cytosol. Lactose galactohydrolase (EC 3.2.1.108, 3.2.1.23), no gene assigned.
- Maltose + Maltohexaose ⇌ D-Glucose + Maltoheptaose in the cytosol. Amylomaltase (maltohexaose) (EC 2.4.1.25), no gene assigned.
- ATP + D-Glucose → ADP + beta-D-Glucose 6-phosphate in the cytosol. Glucokinase (EC 2.7.1.2), no gene assigned.
- H2O + alpha-Methyl-D-glucoside ⇌ D-Glucose + Methanol in the cytosol. beta-glucosidase (methyl-alpha-D-glucoside) (EC 3.2.1.21), no gene assigned.
- H2O + beta-Methylglucoside ⇌ D-Glucose + Methanol in the cytosol. beta-glucosidase (EC 3.2.1.21), no gene assigned.
- NADH + H+ + 2-Butenoate → NAD + Butyrate in the cytosol. butanoate:NAD+ delta2-oxidoreductase (EC 1.3.1.31), no gene assigned.
- H2O + Brachiose → 2 D-Glucose in the cytosol. Isomaltose 6-alpha-D-glucanohydrolase (EC 3.2.1.10), no gene assigned.
- H2O + N-Sulfo-D-glucosamine → Sulfate + GLUM in the cytosol. N-Sulfo-D-glucosamine sulfohydrolase (EC 3.10.1.1), no gene assigned.
- Phosphate + H+ + Nebularine ⇌ Purine + Ribose 1-phosphate in the cytosol. Purine nucleoside:orthophosphate ribosyltransferase (EC 2.4.2.1), no gene assigned.
- H2O + 3-Lysolecithin → Carboxylic acid + H+ + Glycerophosphocholine in the cytosol. 2-Acyl-sn-glycero-3-phosphocholine acylhydrolase (EC 3.1.1.5), no gene assigned.
- H2O + NAD + 2-Propyn-1-al → NADH + 2 H+ + Propynoate in the cytosol. 2-Propyn-1-al:NAD+ oxidoreductase (EC 1.2.1.3), no gene assigned.
- 2-Oxo-3-hydroxyisovalerate → ALCTT in the cytosol. 2-Acetolactate methylmutase (EC 5.4.99.3, 1.1.1.86), no gene assigned.
- H2O + Galactosylglycerol → Glycerol + Galactose in the cytosol. Galactosylglycerol galactohydrolase (EC 3.2.1.23), no gene assigned.
- H2O + Digalactosylceramide → Galactose + Cerebroside in the cytosol. Digalactosylceramide galactohydrolase (EC 3.2.1.22), no gene assigned.
- H2O + Globoside → N-Acetyl-D-chondrosamine + Trihexosylceramide in the cytosol. Trihexosylceramide N-acetylhexosaminohydrolase (EC 3.2.1.52), no gene assigned.
- NADP + Phosphate + L-Glutamate1-semialdehyde ⇌ NADPH + L-Glutamyl 1-phosphate in the cytosol. (S)-4-Amino-5-oxopentanoate:NADP+ 5-oxidoreductase (EC 1.2.1.41), no gene assigned.
- H2O + 1-Alkenylglycerophosphocholine → H+ + Glycerophosphocholine + Alkenate in the cytosol. 1-(1-Alkenyl)-sn-glycero-3-phosphocholine acylhydrolase (EC 3.1.1.5), no gene assigned.
- UDP-galactose + N-Acetyllactosamine ⇌ UDP + alpha-D-Galactosyl-1,3-beta-D-galactosyl-1,4-N-acetyl-D-glucosamine in the cytosol. UDPgalactose:beta-D-galactosyl-1,4-N-acetyl-D-glucosamine (EC 2.4.1.87), no gene assigned.
- UDP-galactose + beta-D-Galactosyl-beta-1,4-N-acetyl-D-glucosaminylglycopeptide ⇌ UDP + alpha-D-Galactosyl-1,3-D-galactosylbeta-1,4-N-acetyglucosaminyl- glycopeptide in the cytosol. UDPgalactose:beta-D-galactosyl-beta-1,4-N-acetyl-D-glucosaminyl- (EC 2.4.1.87), no gene assigned.
- NAD + 5beta-Cholestane-3alpha,7alpha,26-triol ⇌ NADH + H+ + 3alpha,7alpha-Dihydroxy-5beta-cholestan-26-al in the cytosol. rxn03282 (EC 1.1.1.1), no gene assigned.
- H2O + NAD + 3alpha,7alpha-Dihydroxy-5beta-cholestan-26-al → NADH + 2 H+ + 3alpha,7alpha-Dihydroxy-5beta-cholestanate in the cytosol. 3alpha,7alpha-Dihydroxy-5beta-cholestan-26-al:NAD+ oxidoreductase (EC 1.2.1.3), no gene assigned.
- 2 H2O + 4 H+ + Bilirubin-bisglucuronoside → 2 Glucuronate + D-Urobilinogen in the cytosol. Bilirubin beta-diglucuronide glucuronosohydrolase (EC 3.2.1.31), no gene assigned.
- 2 H2O + 6 H+ + Bilirubin-bisglucuronoside + Donor ⇌ 2 Glucuronate + D-Urobilinogen + Oxidized donor in the cytosol. Bilirubin beta-diglucuronide glucuronosohydrolase (EC 1.-.-.-, 3.2.1.31), no gene assigned.
- UDP-N-acetylglucosamine + N-acetylmuramoyl-L-alanyl-D-glutamyl-L-lysyl-D-alanyl-D-alanine-diphosphoundecaprenol ⇌ UDP + Undecaprenyl-diphospho-N-acetylmuramoyl-(N-acetylglucosamine)-L-alanyl-D-glutamyl-L-lysyl-D-alanyl-D-alanine in the cytosol. UDP-N-acetylglucosamine-N-acetylmuramyl-(pentapeptide)pyrophosphoryl-undecaprenol N-acetylglucosamine transferase (EC 2.4.1.227), no gene assigned.
- ATP + NH3 + Undecaprenyl-diphospho-N-acetylmuramoyl-(N-acetylglucosamine)-L-alanyl-D-glutamyl-L-lysyl-D-alanyl-D-alanine → ADP + Phosphate + H+ + Undecaprenyl-diphospho-N-acetylmuramoyl-(N-acetylglucosamine)-L-alanyl-D-glutaminyl-L-lysyl-D-alanyl-D-alanine in the cytosol. Undecaprenyl-diphospho-N-acetylmuramoyl-(N-acetylglucosamine)- (EC 6.3.1.2), no gene assigned.
- ATP + NH3 + Undecaprenyl-diphospho-N-acetylmuramoyl--N-acetylglucosamine-L-ala-D-glu-meso-2-6-diaminopimeloyl-D-ala-D-ala → ADP + Phosphate + H+ + Undecaprenyl-diphospho-N-acetylmuramoyl-(N-acetylglucosamine)-L-alanyl-D-glutaminyl-meso-2,6-diaminopimeloyl-D-alanyl-D-alanine in the cytosol. Undecaprenyl-diphospho-N-acetylmuramoyl-(N-acetylglucosamine)- (EC 6.3.1.2), no gene assigned.
- H2O + GA1 → Galactose + GA2 in the cytosol. Gal-beta1->3GalNAc-beta1->4Gal-beta1->4Glc-beta1->1'Cer (EC 3.2.1.23), no gene assigned.
- H2O + GA2 → N-Acetyl-D-chondrosamine + LacCer in the cytosol. beta-D-Galactosyl-1,4-beta-D-glucosylceramide (EC 3.2.1.52), no gene assigned.
- H2O + GQ1 → Neu5Ac + GT1b in the cytosol. Acylneuraminyl hydrolase (EC 3.2.1.18), no gene assigned.
- H2O + GT1b → Neu5Ac + GD1b in the cytosol. rxn03467 (EC 3.2.1.18), no gene assigned.
- trans-3-Chloro-2-propene-1-ol → 2 H+ + 3-Chloroallyl aldehyde in the cytosol. rxn03548 (EC 1.1.1.1), no gene assigned.
- H2O + 3-Chloroallyl aldehyde → 3 H+ + cis-3-Chloroacrylic acid in the cytosol. ADPglucose:sn-glycerol-3-phosphate 2-beta-D-glucosyltransferase (EC 1.2.1.3), no gene assigned.
- cis-3-Chloro-2-propene-1-ol → 2 H+ + 3-Chloroallyl aldehyde in the cytosol. rxn03549 (EC 1.1.1.1), no gene assigned.
- Isopentenyldiphosphate + all-trans-Hexaprenyl diphosphate → PPi + all-trans-Heptaprenyl diphosphate in the cytosol. trans-hexaprenyltranstransferase (EC 2.5.1.30), no gene assigned.
- Isopentenyldiphosphate + all-trans-Heptaprenyl diphosphate → PPi + Farnesylfarnesylgeraniol in the cytosol. rxn12008 (EC 2.5.1.-), no gene assigned.
- Isopentenyldiphosphate + Farnesylfarnesylgeraniol → PPi + Solanesyl diphosphate in the cytosol. (E)-octaprenyl-diphosphate:isopentenyl-diphosphate (EC 2.5.1.11), no gene assigned.
- Isopentenyldiphosphate + Solanesyl diphosphate → PPi + all trans Decaprenyl diphosphate in the cytosol. (E)-nonaprenyl-diphosphate:isopentenyl-diphosphatenonaprenyltranstransferase (EC 2.5.1.-), no gene assigned.
- Isopentenyldiphosphate + all trans Decaprenyl diphosphate → PPi + Bactoprenyl diphosphate in the cytosol. di-trans,poly-cis-decaprenyl-diphosphate:isopentenyl-diphosphate (EC 2.5.1.31), no gene assigned.
- Undecaprenyl-diphospho-N-acetylmuramoyl--N-acetylglucosamine-L-ala-D-glu-meso-2-6-diaminopimeloyl-D-ala-D-ala + two linked disacharide pentapeptide murein units (uncrosslinked, middle of chain) ⇌ Bactoprenyl diphosphate + three linked disacharide pentapeptide murein units (uncrosslinked, middle of chain) in the cytosol. murein polymerizing transglycosylase 2 (three linked units), no gene assigned.
- three linked disacharide pentapeptide murein units (uncrosslinked, middle of chain) ⇌ 2 D-Alanine + three disacharide linked murein units (pentapeptide crosslinked tetrapeptide (A2pm->D-ala) tetrapeptide corsslinked tetrapeptide (A2pm->D-ala)) (middle of chain) in the cytosol. murein crosslinking transpeptidase 1A:(A2pm->D-ala) (periplasm), no gene assigned.
- H2O + two disacharide linked murein units, pentapeptide crosslinked tetrapeptide (A2pm->D-ala) (middle of chain) ⇌ D-Alanine + two disacharide linked murein units, tetrapeptide corsslinked tetrapeptide (A2pm->D-ala) (middle of chain) in the cytosol. murein D,D-carboxypeptidase (murein5px4p) (periplasm) (EC 3.4.16.4), no gene assigned.
- H2O + three disacharide linked murein units (pentapeptide crosslinked tetrapeptide (A2pm->D-ala) tetrapeptide corsslinked tetrapeptide (A2pm->D-ala)) (middle of chain) ⇌ D-Alanine + three disacharide linked murein units (tetrapeptide crosslinked tetrapeptide (A2pm->D-ala) & tetrapeptide corsslinked tetrapeptide (A2pm->D-ala)) (middle of chain) in the cytosol. murein D,D-carboxypeptidase (murein5px4px4p) (periplasm) (EC 3.4.16.4), no gene assigned.
- H2O + two linked disacharide pentapeptide murein units (uncrosslinked, middle of chain) ⇌ D-Alanine + two linked disacharide pentapeptide and tetrapeptide murein units (uncrosslinked, middle of chain) in the cytosol. murein D,D-carboxypeptidase (murein5p5p) (periplasm) (EC 3.4.16.4), no gene assigned.